One subsystem of Path2Models BMID000000142639, a genome-scale metabolic model of Chlamydia trachomatis L3/404/LN: 12 reactions and 15 genes.
The model assigns no subsystems; reactions are grouped by the KEGG pathway of their KEGG reaction, so a group may be only a fragment of its pathway. Arrows are two-way because the pipeline did not curate directions.

- 3-phospho-D-glycerate <-> 2-phospho-D-glycerate in the intracellular. 2-Phospho-D-glycerate 2,3-phosphomutase (EC 5.4.2.1, 5.4.2.4), encoded by L3404_00762 or MetaCyc_GJU4_763_MONOMER. KEGG R01518.
- H2O + phosphoenolpyruvate <-> 2-phospho-D-glycerate in the intracellular. 2-phospho-D-glycerate hydro-lyase (phosphoenolpyruvate-forming) (EC 4.2.1.11), encoded by L3404_00615 or MetaCyc_GJU4_618_MONOMER. KEGG R00658.
- H(+) + D-fructofuranose 1,6-bisphosphate(4-) + ADP <-> ATP + beta-D-fructofuranose 6-phosphate(2-) in the intracellular. ATP:D-fructose-6-phosphate 1-phosphotransferase (EC 2.7.1.11), encoded by L3404_00206. KEGG R00756, R04779.
- H2O + D-fructofuranose 1,6-bisphosphate(4-) <-> beta-D-fructofuranose 6-phosphate(2-) + phosphate in the intracellular. D-Fructose-1,6-bisphosphate 1-phosphohydrolase (EC 3.1.3.11), encoded by L3404_00206. KEGG R00762, R04780.
- H(+) + NADH(2-) + oxaloacetate <-> NAD(+) + (S)-malate in the intracellular. (S)-malate:NAD+ oxidoreductase (EC 1.1.1.299, 1.1.1.37, 1.1.1.38), encoded by L3404_00390. KEGG R00342.
- H(+) + oxaloacetate + phosphate <-> CO(2) + H2O + phosphoenolpyruvate in the intracellular. phosphate:oxaloacetate carboxy-lyase (adding phosphate;phosphoenolpyruvate-forming) (EC 4.1.1.31), encoded by L3404_00750. KEGG R00345.
- H(+) + CO(2) + reduced ferredoxin + acetyl-CoA(4-) <-> CoA + oxidized ferredoxin + pyruvate in the intracellular. pyruvate:ferredoxin 2-oxidoreductase (CoA-acetylating) (EC 1.2.7.-, 1.2.7.1), encoded by L3404_00250 or L3404_00251 or L3404_00252 or L3404_00585. KEGG R01196.
- H2O + pyruvate + ATP <-> 2 H(+) + AMP + phosphoenolpyruvate + phosphate in the intracellular. ATP:pyruvate,water phosphotransferase (EC 2.7.9.2), encoded by L3404_00343. KEGG R00199.
- D-fructofuranose 1,6-bisphosphate(4-) <-> D-glyceraldehyde 3-phosphate + glycerone phosphate in the intracellular. D-fructose-1,6-bisphosphate D-glyceraldehyde-3-phosphate-lyase (glycerone-phosphate-forming) (EC 4.1.2.13), encoded by MetaCyc_GJU4_226_MONOMER. KEGG R01068, R01070.
- (6R)-5,10-methylenetetrahydrofolate + H2O + glycine <-> L-serine + (6S)-5,6,7,8-tetrahydrofolate in the intracellular. 5,10-Methylenetetrahydrofolate:glycine hydroxymethyltransferase (EC 2.1.2.1), encoded by L3404_00451 or MetaCyc_GJU4_458_MONOMER. KEGG R00945.
- H2O + glycine + 5,10-methylenetetrahydromethanopterin(3-) <-> L-serine + 5,6,7,8-tetrahydromethanopterin(3-) in the intracellular. 5,10-methylenetetrahydromethanopterin:glycine hydroxymethyltransferase (EC 2.1.2.-, 2.1.2.1), encoded by L3404_00451. KEGG R09099.
- L-serine + glyoxylate <-> glycine + 3-hydroxypyruvate in the intracellular. L-Serine:glyoxylate aminotransferase (EC 2.6.1.45), encoded by L3404_00451. KEGG R00588.

Genes: L3404_00615, MetaCyc_GJU4_618_MONOMER, L3404_00762, MetaCyc_GJU4_763_MONOMER, L3404_00206, L3404_00390, L3404_00451, MetaCyc_GJU4_458_MONOMER, L3404_00250, L3404_00251, L3404_00252, L3404_00585, L3404_00750, L3404_00343, MetaCyc_GJU4_226_MONOMER

Subsystem: Methane metabolism